model (kaist-sbml/gem): Lysine biosynthesis
Organism: Streptomyces coelicolor A3(2)
9 reactions and 13 genes.

1. dihydrodipicolinate synthase (DHDPS)
   L-Aspartate 4-semialdehyde + Pyruvate -> 2,3-Dihydrodipicolinate + 2 H2O + H+  (cytoplasm)
   Genes: SCO1889 or SCO1912 or SCO5744 or SCO6292

2. dihydrodipicolinate reductase (NADPH) (DHDPRy), EC 1.3.1.26
   NADPH + H+ + 2,3-Dihydrodipicolinate -> NADP+ + 2,3,4,5-Tetrahydrodipicolinate  (cytoplasm)
   Genes: SCO5739

3. tetrahydrodipicolinate succinylase (THDPS), EC 2.3.1.117
   Succinyl-CoA + 2,3,4,5-Tetrahydrodipicolinate + H2O -> N-Succinyl-2-L-amino-6-oxoheptanedioate + CoA  (cytoplasm)
   Genes: SCO1916

4. succinyldiaminopimelate transaminase (SDPTA), EC 2.6.1.17
   N-Succinyl-LL-2,6-diaminoheptanedioate + 2-Oxoglutarate <-> L-Glutamate + N-Succinyl-2-L-amino-6-oxoheptanedioate  (cytoplasm)
   Genes: SCO1577

5. succinyl-diaminopimelate desuccinylase (SDPDS), EC 3.5.1.18
   N-Succinyl-LL-2,6-diaminoheptanedioate + H2O -> Succinate + LL-2,6-Diaminoheptanedioate  (cytoplasm)
   Genes: SCO5139

6. diaminopimelate epimerase (DAPE), EC 5.1.1.7
   LL-2,6-Diaminoheptanedioate <-> meso-2,6-Diaminoheptanedioate  (cytoplasm)
   Genes: SCO5793

7. UDP-N-acetylmuramoyl-L-alanyl-D-glutamyl-meso-2,6-diaminopimelate synthetase (UAAGDS), EC 6.3.2.13
   ATP + UDP-N-acetylmuramoyl-L-alanyl-D-glutamate + meso-2,6-Diaminoheptanedioate -> Phosphate + ADP + UDP-N-acetylmuramoyl-L-alanyl-D-gamma-glutamyl-meso-2,6-diaminopimelate + H+  (cytoplasm)
   Genes: SCO2089

8. UDP-N-acetylmuramoyl-L-alanyl-D-glutamyl-meso-2,6-diaminopimeloyl-D-alanyl-D-alanine synthetase (UGMDDS), EC 6.3.2.10
   D-Alanyl-D-alanine + ATP + UDP-N-acetylmuramoyl-L-alanyl-D-gamma-glutamyl-meso-2,6-diaminopimelate -> Phosphate + UDP-N-acetylmuramoyl-L-alanyl-D-glutamyl-meso-2,6-diaminopimeloyl-D-alanyl-D-alanine + H+ + ADP  (cytoplasm)
   Genes: SCO2088

9. diaminopimelate decarboxylase (DAPDC), EC 4.1.1.20
   meso-2,6-Diaminoheptanedioate + H+ -> CO2 + L-Lysine  (cytoplasm)
   Genes: SCO5353 or SCO6438

Genes: SCO2089, SCO2088, SCO5353, SCO6438, SCO5793, SCO5739, SCO1889, SCO1912, SCO5744, SCO6292, SCO5139, SCO1577, SCO1916